Nucleotide metabolism - Shewanella psychropiezotolerans
KEGG pathway spsh01232
Organism: Shewanella psychropiezotolerans (Prokaryotes > Bacteria > other Gammaproteobacteria > Shewanella)
The steps and any description are KEGG's general ones. This genome's genes are matched to them by orthology.
Only part of this genome's gene assignments is listed here.
Class: Pathway map

Deoxyribonucleotide biosynthesis, ADP/GDP/CDP/UDP => dATP/dGTP/dCTP/dUTP (module M00053, complete in this genome)
(1) ADP => dADP. dADP + Thioredoxin disulfide + H2O <=> Thioredoxin + ADP (R02017, EC 1.17.4.1). Catalysed by ribonucleoside-diphosphate reductase alpha chain: nrdA (FM037_13700); ribonucleoside-diphosphate reductase beta chain: nrdB (FM037_13695).
(2) dADP <=> dATP. ATP + dADP <=> ADP + dATP (R01137, EC 2.7.4.6). Catalysed by nucleoside-diphosphate kinase: FM037_10630.
(3) New starting compound: GDP => dGDP. dGDP + Thioredoxin disulfide + H2O <=> GDP + Thioredoxin (R02019, EC 1.17.4.1). Catalysed by ribonucleoside-diphosphate reductase alpha chain: nrdA; ribonucleoside-diphosphate reductase beta chain: nrdB.
(4) dGDP <=> dGTP. ATP + dGDP <=> ADP + dGTP (R01857, EC 2.7.4.6). Catalysed by nucleoside-diphosphate kinase: FM037_10630.
(5) New starting compound: CDP => dCDP. dCDP + Thioredoxin disulfide + H2O <=> Thioredoxin + CDP (R02024, EC 1.17.4.1). Catalysed by ribonucleoside-diphosphate reductase alpha chain: nrdA; ribonucleoside-diphosphate reductase beta chain: nrdB.
(6) dCDP <=> dCTP. ATP + dCDP <=> ADP + dCTP (R02326, EC 2.7.4.6). Catalysed by nucleoside-diphosphate kinase: FM037_10630.
(7) New starting compound: UDP <=> dUDP. dUDP + Thioredoxin disulfide + H2O <=> Thioredoxin + UDP (R02018, EC 1.17.4.1). Catalysed by ribonucleoside-diphosphate reductase alpha chain: nrdA; ribonucleoside-diphosphate reductase beta chain: nrdB.
(8) dUDP <=> dUTP. ATP + dUDP <=> ADP + dUTP (R02331, EC 2.7.4.6). Catalysed by nucleoside-diphosphate kinase: FM037_10630.

Pyrimidine deoxyribonucleotide biosynthesis, UDP => dTTP (module M00938, complete in this genome)
(1) UDP <=> dUDP. Reaction R02018 (nrdA, nrdB), as in step 7 of module M00053.
(2) dUDP <=> dUTP. Reaction R02331 (FM037_10630), as in step 8 of module M00053.
(3) dUTP => dUMP. dUTP + H2O <=> dUMP + Diphosphate (R02100, EC 3.6.1.23). Catalysed by dUTP diphosphatase: FM037_26315.
(4) dUMP => dTMP. dUMP + 5,10-Methylenetetrahydrofolate <=> Dihydrofolate + dTMP (R02101, EC 2.1.1.45). Catalysed by thymidylate synthase: FM037_21725.
(5) dTMP => dTDP. ATP + dTMP <=> ADP + dTDP (R02094, EC 2.7.4.9). Catalysed by dTMP kinase: FM037_16845.
(6) dTDP <=> dTTP. ATP + dTDP <=> ADP + dTTP (R02093, EC 2.7.4.6). Catalysed by nucleoside-diphosphate kinase: FM037_10630.

Pyrimidine ribonucleotide biosynthesis, UMP => UDP/UTP,CDP/CTP (module M00052, complete in this genome)
(1) UMP <=> UDP. ATP + UMP <=> ADP + UDP (R00158, EC 2.7.4.22). Catalysed by uridylate kinase: pyrH (FM037_20170).
(2) UDP <=> UTP. ATP + UDP <=> ADP + UTP (R00156, EC 2.7.4.6). Catalysed by nucleoside-diphosphate kinase: FM037_10630.
(3) UTP => CTP. ATP + UTP + Ammonia <=> ADP + Orthophosphate + CTP (R00571, EC 6.3.4.2). Catalysed by CTP synthase: FM037_07520. Alternatively: ATP + UTP + L-Glutamine + H2O <=> ADP + Orthophosphate + CTP + L-Glutamate (R00573, EC 6.3.4.2). Catalysed by CTP synthase: FM037_07520.
(4) CTP <=> CDP. ATP + CDP <=> ADP + CTP (R00570, EC 2.7.4.6). Catalysed by nucleoside-diphosphate kinase: FM037_10630.

Adenine ribonucleotide degradation, AMP => Urate (module M00958, complete in this genome)
(1) AMP => IMP. Reaction R00181.
(2) IMP => Inosine. IMP + H2O <=> Inosine + Orthophosphate (R01126, EC 3.1.3.5). Catalysed by 5'-nucleotidase: FM037_09310; 5'-nucleotidase: FM037_11710; 5'/3'-nucleotidase: surE (FM037_07550), FM037_28290; 5'-nucleotidase / UDP-sugar diphosphatase: FM037_16970, FM037_16975.
(3) From the substrate of step 1: AMP => Adenosine. AMP + H2O <=> Adenosine + Orthophosphate (R00183, EC 3.1.3.5). Catalysed by 5'-nucleotidase: FM037_09310; 5'-nucleotidase: FM037_11710; 5'/3'-nucleotidase: surE, FM037_28290; 5'-nucleotidase / UDP-sugar diphosphatase: FM037_16970, FM037_16975.
(4) Adenosine => Inosine. Adenosine + H2O <=> Inosine + Ammonia (R01560, EC 3.5.4.4). Catalysed by adenosine deaminase: FM037_05955; purine-nucleoside/S-methyl-5'-thioadenosine phosphorylase / adenosine deaminase: pgeF (FM037_06140).
(5) Inosine <=> Hypoxanthine. Inosine + Orthophosphate <=> Hypoxanthine + alpha-D-Ribose 1-phosphate (R01863, EC 2.4.2.1). Catalysed by purine-nucleoside phosphorylase: xapA (FM037_02025); purine-nucleoside phosphorylase: deoD (FM037_06910), deoD (FM037_07270); purine-nucleoside/S-methyl-5'-thioadenosine phosphorylase / adenosine deaminase: pgeF; purine/pyrimidine-nucleoside phosphorylase: FM037_02550.
(6) Hypoxanthine => Xanthine. Hypoxanthine + NAD+ + H2O <=> Xanthine + NADH + H+ (R01768, EC 1.17.1.4). Catalysed by xanthine dehydrogenase small subunit: xdhA (FM037_15255); xanthine dehydrogenase large subunit: xdhB (FM037_15260).
(7) Xanthine => Urate. Xanthine + NAD+ + H2O <=> Urate + NADH + H+ (R02103, EC 1.17.1.4). Catalysed by xanthine dehydrogenase small subunit: xdhA; xanthine dehydrogenase large subunit: xdhB.

Adenine ribonucleotide biosynthesis, IMP => ADP,ATP (module M00049, complete in this genome)
(1) IMP => N6-(1,2-Dicarboxyethyl)-AMP. GTP + IMP + L-Aspartate <=> GDP + Orthophosphate + N6-(1,2-Dicarboxyethyl)-AMP (R01135, EC 6.3.4.4). Catalysed by adenylosuccinate synthase: FM037_14020, FM037_18245.
(2) N6-(1,2-Dicarboxyethyl)-AMP => AMP. N6-(1,2-Dicarboxyethyl)-AMP <=> Fumarate + AMP (R01083, EC 4.3.2.2). Catalysed by adenylosuccinate lyase: purB (FM037_12010).
(3) AMP <=> ADP. ATP + AMP <=> 2 ADP (R00127, EC 2.7.4.3). Catalysed by adenylate kinase: FM037_17975.
(4) ADP <=> ATP. ATP + NDP <=> ADP + Nucleoside triphosphate (R00331, EC 2.7.4.6). Catalysed by nucleoside-diphosphate kinase: FM037_10630.

Guanine ribonucleotide degradation, GMP => Urate (module M00959, complete in this genome)
(1) GMP => Guanosine. GMP + H2O <=> Guanosine + Orthophosphate (R01227, EC 3.1.3.5). Catalysed by 5'-nucleotidase: FM037_09310; 5'-nucleotidase: FM037_11710; 5'/3'-nucleotidase: surE, FM037_28290; 5'-nucleotidase / UDP-sugar diphosphatase: FM037_16970, FM037_16975.
(2) Guanosine <=> Guanine. Guanosine + Orthophosphate <=> Guanine + alpha-D-Ribose 1-phosphate (R02147, EC 2.4.2.1). Catalysed by purine-nucleoside phosphorylase: xapA; purine-nucleoside phosphorylase: deoD; purine-nucleoside/S-methyl-5'-thioadenosine phosphorylase / adenosine deaminase: pgeF; purine/pyrimidine-nucleoside phosphorylase: FM037_02550.
(3) Guanine => Xanthine. Guanine + H2O <=> Xanthine + Ammonia (R01676, EC 3.5.4.3). Catalysed by guanine deaminase: guaD (FM037_08645), guaD (FM037_15290).
(4) Xanthine => Urate. Reaction R02103 (xdhA, xdhB), as in step 7 of module M00958.

Guanine ribonucleotide biosynthesis, IMP => GDP,GTP (module M00050, partly present)
(1) IMP => Xanthosine 5'-phosphate. IMP + NAD+ + H2O <=> Xanthosine 5'-phosphate + NADH + H+ (R01130, EC 1.1.1.205). Catalysed by IMP dehydrogenase: guaB (FM037_09370).
(2) Xanthosine 5'-phosphate => GMP. ATP + Xanthosine 5'-phosphate + Ammonia <=> AMP + Diphosphate + GMP (R01230, EC 6.3.5.2). Catalysed by GMP synthase (glutamine-hydrolysing): FM037_02350, guaA (FM037_09375). Alternatively: ATP + Xanthosine 5'-phosphate + L-Glutamine + H2O <=> AMP + Diphosphate + GMP + L-Glutamate (R01231, EC 6.3.5.2). Catalysed by GMP synthase (glutamine-hydrolysing): FM037_02350, guaA.
(3) GMP <=> GDP. Reaction R00332.
(4) GDP <=> GTP. ATP + GDP <=> ADP + GTP (R00330, EC 2.7.4.6). Catalysed by nucleoside-diphosphate kinase: FM037_10630.

Further reactions
- AMP => Adenine. AMP + H2O <=> Adenine + D-Ribose 5-phosphate (R00182, EC 3.2.2.4). Catalysed by pyrimidine/purine-5'-nucleotide nucleosidase: FM037_20630.
- Adenine <=> AMP. AMP + Diphosphate <=> Adenine + 5-Phospho-alpha-D-ribose 1-diphosphate (R00190, EC 2.4.2.7). Catalysed by adenine phosphoribosyltransferase: FM037_18005.
- Hypoxanthine => IMP. IMP + Diphosphate <=> Hypoxanthine + 5-Phospho-alpha-D-ribose 1-diphosphate (R01132, EC 2.4.2.8). Catalysed by hypoxanthine phosphoribosyltransferase: hpt (FM037_23770).
- dGTP => Deoxyguanosine. dGTP + H2O <=> Deoxyguanosine + Triphosphate (R01856, EC 3.1.5.1). Catalysed by dGTPase: FM037_13055.
- dGMP => Deoxyguanosine. dGMP + H2O <=> Deoxyguanosine + Orthophosphate (R01968, EC 3.1.3.5, 3.1.3.89). Catalysed by 5'-nucleotidase: FM037_09310; 5'-nucleotidase: FM037_11710; 5'/3'-nucleotidase: surE, FM037_28290; 5'-deoxynucleotidase: FM037_13060; 5'-nucleotidase / UDP-sugar diphosphatase: FM037_16970, FM037_16975.
- Deoxyguanosine <=> Guanine. Deoxyguanosine + Orthophosphate <=> Guanine + 2-Deoxy-D-ribose 1-phosphate (R01969, EC 2.4.2.1). Catalysed by purine-nucleoside phosphorylase: xapA; purine-nucleoside phosphorylase: deoD.
- Guanine => GMP. GMP + Diphosphate <=> Guanine + 5-Phospho-alpha-D-ribose 1-diphosphate (R01229, EC 2.4.2.8). Catalysed by hypoxanthine phosphoribosyltransferase: hpt.
- CMP => Cytosine. CMP + H2O <=> Cytosine + D-Ribose 5-phosphate (R00510, EC 3.2.2.10). Catalysed by pyrimidine/purine-5'-nucleotide nucleosidase: FM037_20630.
- Cytosine => Uracil. Cytosine + H2O <=> Uracil + Ammonia (R00974, EC 3.5.4.1). Catalysed by cytosine/creatinine deaminase: FM037_15885.
- Uracil => UMP. UMP + Diphosphate <=> Uracil + 5-Phospho-alpha-D-ribose 1-diphosphate (R00966, EC 2.4.2.9). Catalysed by uracil phosphoribosyltransferase: FM037_11795.
- UMP => Uridine. UMP + H2O <=> Uridine + Orthophosphate (R00963, EC 3.1.3.5). Catalysed by 5'-nucleotidase: FM037_09310; 5'-nucleotidase: FM037_11710; 5'/3'-nucleotidase: surE, FM037_28290; 5'-nucleotidase / UDP-sugar diphosphatase: FM037_16970, FM037_16975.
- Uridine => UMP. ATP + Uridine <=> ADP + UMP (R00964, EC 2.7.1.48). Catalysed by uridine kinase: FM037_16865.
- UMP => Uracil. UMP + H2O <=> Uracil + D-Ribose 5-phosphate (R12955, EC 3.2.2.10). Catalysed by pyrimidine/purine-5'-nucleotide nucleosidase: FM037_20630.
- Uridine => UMP. GTP + Uridine <=> GDP + UMP (R00968, EC 2.7.1.48). Catalysed by uridine kinase: FM037_16865.
- Uridine => Uracil. Uridine + H2O <=> Uracil + D-Ribose (R01080, EC 3.2.2.3, 3.2.2.8). Catalysed by pyrimidine-specific ribonucleoside hydrolase: rihA (FM037_19550).
- Uridine <=> Uracil. Uridine + Orthophosphate <=> Uracil + alpha-D-Ribose 1-phosphate (R01876, EC 2.4.2.2, 2.4.2.3). Catalysed by uridine phosphorylase: FM037_25470; purine/pyrimidine-nucleoside phosphorylase: FM037_02550.
- CMP => Cytidine. CMP + H2O <=> Cytidine + Orthophosphate (R00511, EC 3.1.3.5). Catalysed by 5'-nucleotidase: FM037_09310; 5'-nucleotidase: FM037_11710; 5'/3'-nucleotidase: surE, FM037_28290; 5'-nucleotidase / UDP-sugar diphosphatase: FM037_16970, FM037_16975.
- Cytidine => CMP. ATP + Cytidine <=> ADP + CMP (R00513, EC 2.7.1.48). Catalysed by uridine kinase: FM037_16865.
- CMP <=> CDP. ATP + CMP <=> ADP + CDP (R00512, EC 2.7.4.25). Catalysed by CMP/dCMP kinase: FM037_13735.
- Cytidine => CMP. GTP + Cytidine <=> GDP + CMP (R00517, EC 2.7.1.48). Catalysed by uridine kinase: FM037_16865.
- Cytidine => Uridine. Cytidine + H2O <=> Uridine + Ammonia (R01878, EC 3.5.4.5). Catalysed by cytidine deaminase: cdd (FM037_16665).
- Cytidine => Cytosine. Cytidine + H2O <=> Cytosine + D-Ribose (R02137, EC 3.2.2.8). Catalysed by pyrimidine-specific ribonucleoside hydrolase: rihA.
- Cytidine <=> Cytosine. Cytidine + Orthophosphate <=> Cytosine + alpha-D-Ribose 1-phosphate (R02296, EC 2.4.2.2). Catalysed by purine/pyrimidine-nucleoside phosphorylase: FM037_02550.
- dCMP => dUMP. dCMP + H2O <=> dUMP + Ammonia (R01663, EC 3.5.4.12). Catalysed by dCMP deaminase: FM037_23120.
- dUMP => dUDP. ATP + dUMP <=> ADP + dUDP (R02098, EC 2.7.4.9). Catalysed by dTMP kinase: FM037_16845.
- dUMP => Deoxyuridine. dUMP + H2O <=> Deoxyuridine + Orthophosphate (R02102, EC 3.1.3.5, 3.1.3.89). Catalysed by 5'-nucleotidase: FM037_09310; 5'-nucleotidase: FM037_11710; 5'/3'-nucleotidase: surE, FM037_28290; 5'-deoxynucleotidase: FM037_13060; 5'-nucleotidase / UDP-sugar diphosphatase: FM037_16970, FM037_16975.
- Deoxyuridine => dUMP. ATP + Deoxyuridine <=> ADP + dUMP (R02099, EC 2.7.1.21). Catalysed by thymidine kinase: FM037_19990.
- dCMP => Deoxycytidine. dCMP + H2O <=> Deoxycytidine + Orthophosphate (R01664, EC 3.1.3.5, 3.1.3.89). Catalysed by 5'-nucleotidase: FM037_09310; 5'-nucleotidase: FM037_11710; 5'/3'-nucleotidase: surE, FM037_28290; 5'-deoxynucleotidase: FM037_13060; 5'-nucleotidase / UDP-sugar diphosphatase: FM037_16970, FM037_16975.
- dCMP <=> dCDP. ATP + dCMP <=> ADP + dCDP (R01665, EC 2.7.4.25). Catalysed by CMP/dCMP kinase: FM037_13735.
- Deoxycytidine => Deoxyuridine. Deoxycytidine + H2O <=> Deoxyuridine + Ammonia (R02485, EC 3.5.4.5). Catalysed by cytidine deaminase: cdd.
- dCTP => dUTP. dCTP + H2O <=> dUTP + Ammonia (R02325, EC 3.5.4.13). Catalysed by dCTP deaminase: FM037_16860.
- dTMP => Thymidine. dTMP + H2O <=> Thymidine + Orthophosphate (R01569, EC 3.1.3.5, 3.1.3.89). Catalysed by 5'-nucleotidase: FM037_09310; 5'-nucleotidase: FM037_11710; 5'/3'-nucleotidase: surE, FM037_28290; 5'-deoxynucleotidase: FM037_13060; 5'-nucleotidase / UDP-sugar diphosphatase: FM037_16970, FM037_16975.
- Thymidine => dTMP. ATP + Thymidine <=> ADP + dTMP (R01567, EC 2.7.1.21). Catalysed by thymidine kinase: FM037_19990.
- dTMP => Thymine. dTMP + H2O <=> Thymine + 2-Deoxy-D-ribose 1-phosphate (R12956, EC 3.2.2.10). Catalysed by pyrimidine/purine-5'-nucleotide nucleosidase: FM037_20630.
- Thymidine <=> Thymine. Thymidine + Orthophosphate <=> Thymine + 2-Deoxy-D-ribose 1-phosphate (R01570, EC 2.4.2.2, 2.4.2.4). Catalysed by thymidine phosphorylase: deoA (FM037_06900); purine/pyrimidine-nucleoside phosphorylase: FM037_02550.
- dTTP => dTMP. dTTP + H2O <=> dTMP + Diphosphate (R11323, EC 3.6.1.9). Catalysed by nucleoside triphosphate diphosphatase: mazG (FM037_07515).
- Inosine <=> IMP. ATP + Inosine <=> ADP + IMP (R01131, EC 2.7.1.73). Catalysed by inosine kinase: FM037_17965.
- Adenosine <=> Adenine. Adenosine + Orthophosphate <=> Adenine + alpha-D-Ribose 1-phosphate (R01561, EC 2.4.2.1). Catalysed by purine-nucleoside phosphorylase: xapA; purine-nucleoside phosphorylase: deoD; purine-nucleoside/S-methyl-5'-thioadenosine phosphorylase / adenosine deaminase: pgeF; purine/pyrimidine-nucleoside phosphorylase: FM037_02550.
- Xanthine => Xanthosine 5'-phosphate. Xanthosine 5'-phosphate + Diphosphate <=> Xanthine + 5-Phospho-alpha-D-ribose 1-diphosphate (R02142, EC 2.4.2.8). Catalysed by hypoxanthine phosphoribosyltransferase: hpt.
- Xanthosine 5'-phosphate => Xanthosine. Xanthosine 5'-phosphate + H2O <=> Xanthosine + Orthophosphate (R02719, EC 3.1.3.5). Catalysed by 5'-nucleotidase: FM037_09310; 5'-nucleotidase: FM037_11710; 5'/3'-nucleotidase: surE, FM037_28290; 5'-nucleotidase / UDP-sugar diphosphatase: FM037_16970, FM037_16975.
- Xanthosine <=> Xanthine. Xanthosine + Orthophosphate <=> Xanthine + alpha-D-Ribose 1-phosphate (R02297, EC 2.4.2.1). Catalysed by purine-nucleoside phosphorylase: xapA; purine-nucleoside phosphorylase: deoD; purine/pyrimidine-nucleoside phosphorylase: FM037_02550.
- ATP => AMP. ATP + H2O <=> AMP + Diphosphate (R00087, EC 3.6.1.9). Catalysed by nucleoside triphosphate diphosphatase: mazG.
- ATP => dATP. ATP + Formate <=> dATP + CO2 + H2O (R11634, EC 1.1.98.6). Catalysed by ribonucleoside-triphosphate reductase (formate): nrdD (FM037_18725).
- GTP => GMP. GTP + H2O <=> GMP + Diphosphate (R00426, EC 3.6.1.9). Catalysed by nucleoside triphosphate diphosphatase: mazG.
- GTP => dGTP. GTP + Formate <=> dGTP + CO2 + H2O (R11633, EC 1.1.98.6). Catalysed by ribonucleoside-triphosphate reductase (formate): nrdD.
- UTP => UMP. UTP + H2O <=> UMP + Diphosphate (R00662, EC 3.6.1.9). Catalysed by nucleoside triphosphate diphosphatase: mazG.
- UTP => dUTP. UTP + Formate <=> dUTP + CO2 + H2O (R11635, EC 1.1.98.6). Catalysed by ribonucleoside-triphosphate reductase (formate): nrdD.
- CTP => CMP. CTP + H2O <=> CMP + Diphosphate (R00515, EC 3.6.1.9). Catalysed by nucleoside triphosphate diphosphatase: mazG.
- CTP => dCTP. CTP + Formate <=> dCTP + CO2 + H2O (R11636, EC 1.1.98.6). Catalysed by ribonucleoside-triphosphate reductase (formate): nrdD.
- Guanosine <=> GMP. ATP + Guanosine <=> ADP + GMP (R01228, EC 2.7.1.73). Catalysed by inosine kinase: FM037_17965.
- XTP => Xanthosine 5'-phosphate. XTP + H2O <=> Xanthosine 5'-phosphate + Diphosphate (R02720, EC 3.6.1.66). Catalysed by XTP/dITP diphosphohydrolase: rdgB (FM037_21205).
- dIDP <=> dITP. ATP + dIDP <=> ADP + dITP (R03530, EC 2.7.4.6). Catalysed by nucleoside-diphosphate kinase: FM037_10630.
- dITP => 2'-Deoxyinosine 5'-phosphate. dITP + H2O <=> 2'-Deoxyinosine 5'-phosphate + Diphosphate (R03531, EC 3.6.1.66). Catalysed by XTP/dITP diphosphohydrolase: rdgB.
- 2'-Deoxyinosine 5'-phosphate => Deoxyinosine. 2'-Deoxyinosine 5'-phosphate + H2O <=> Deoxyinosine + Orthophosphate (R12958, EC 3.1.3.5, 3.1.3.89). Catalysed by 5'-nucleotidase: FM037_09310; 5'-nucleotidase: FM037_11710; 5'/3'-nucleotidase: surE, FM037_28290; 5'-deoxynucleotidase: FM037_13060; 5'-nucleotidase / UDP-sugar diphosphatase: FM037_16970, FM037_16975.
- Deoxyinosine <=> Hypoxanthine. Deoxyinosine + Orthophosphate <=> Hypoxanthine + 2-Deoxy-D-ribose 1-phosphate (R02748, EC 2.4.2.1). Catalysed by purine-nucleoside phosphorylase: xapA; purine-nucleoside phosphorylase: deoD.
- XTP => XDP. XTP + H2O <=> XDP + Orthophosphate (R12589, EC 3.6.1.73). Catalysed by inosine/xanthosine triphosphatase: yjjX (FM037_05260).
- ITP => IDP. ITP + H2O <=> IDP + Orthophosphate (R00719, EC 3.6.1.73). Catalysed by inosine/xanthosine triphosphatase: yjjX.
- IDP <=> ITP. ATP + IDP <=> ADP + ITP (R00722, EC 2.7.4.6). Catalysed by nucleoside-diphosphate kinase: FM037_10630.
- dAMP <=> dADP. ATP + dAMP <=> ADP + dADP (R01547, EC 2.7.4.3). Catalysed by adenylate kinase: FM037_17975.
- dAMP => Deoxyadenosine. dAMP + H2O <=> Deoxyadenosine + Orthophosphate (R02088, EC 3.1.3.5, 3.1.3.89). Catalysed by 5'-nucleotidase: FM037_09310; 5'-nucleotidase: FM037_11710; 5'/3'-nucleotidase: surE, FM037_28290; 5'-deoxynucleotidase: FM037_13060; 5'-nucleotidase / UDP-sugar diphosphatase: FM037_16970, FM037_16975.
- Deoxyadenosine => Deoxyinosine. Deoxyadenosine + H2O <=> Deoxyinosine + Ammonia (R02556, EC 3.5.4.4). Catalysed by adenosine deaminase: FM037_05955.
- Deoxyadenosine <=> Adenine. Deoxyadenosine + Orthophosphate <=> Adenine + 2-Deoxy-D-ribose 1-phosphate (R02557, EC 2.4.2.1). Catalysed by purine-nucleoside phosphorylase: xapA; purine-nucleoside phosphorylase: deoD.

Modules complete in this genome
- Adenine ribonucleotide biosynthesis, IMP => ADP,ATP (M00049)
- Pyrimidine ribonucleotide biosynthesis, UMP => UDP/UTP,CDP/CTP (M00052)
- Deoxyribonucleotide biosynthesis, ADP/GDP/CDP/UDP => dATP/dGTP/dCTP/dUTP (M00053)
- Pyrimidine deoxyribonucleotide biosynthesis, UDP => dTTP (M00938)
- Guanine ribonucleotide degradation, GMP => Urate (M00959)
- Adenine ribonucleotide degradation, AMP => Urate (M00958)
